Exopolysaccharide biosynthesis - Sphingobium sp. RAC03
KEGG pathway sphr00543
Organism: Sphingobium sp. RAC03 (Prokaryotes > Bacteria > Alphaproteobacteria > Sphingobium)
The steps and any description are KEGG's general ones. This genome's genes are matched to them by orthology.
Class: Metabolism > Glycan biosynthesis and metabolism

Extracellular polysaccharides or exopolysaccharides (EPS) are diverse macromolecules synthesized by microorganisms and secreted into the surrounding environment. Major parts of biofilms for bacterial communities are formed by exopolysaccharides, such as colonic acid, alginate, Psl polysaccharide, poly-N-acetyl-glucosamine and vibrio polysaccharide. Other examples of EPSs include amylovoran and stewartan in plant-pathogenic bacteria, as well as industrially used xanthan.

Genes:
  BSY17_347: exopolysaccharide biosynthesis polyprenyl glycosylphosphotransferase family protein [K20997]
  BSY17_2854: bacterial transferase hexapeptide family protein [K00640; EC 2.3.1.30]
